One subsystem of output_orthofinder_from_IAI1 (PaulineGHG/aucomana), a genome-scale metabolic model of an organism or community that the file does not name: 10 reactions and 8 genes.

- 1-(5-phospho-β-D-ribosyl)-ATP + diphosphate ⇌ ATP + 5-phospho-α-D-ribose 1-diphosphate in the cytosol. ATP phosphoribosyltransferase, encoded by LF82_1003.
- L-histidinol phosphate + 2-oxoglutarate ⇌ 3-(imidazol-4-yl)-2-oxopropyl phosphate + L-glutamate in the cytosol. histidinol-phosphate aminotransferase, encoded by LF82_1000.
- L-histidinol phosphate + H2O → histidinol + phosphate in the cytosol. fused histidinol-phosphatase; imidazoleglycerol-phosphate dehydratase, encoded by LF82_0999.
- histidinol + NAD+ ⇌ H+ + histidinal + NADH in the cytosol. bifunctional histidinal dehydrogenase and histidinol dehydrogenase, encoded by LF82_1001.
- histidinal + H2O + NAD+ → 2 H+ + L-histidine + NADH in the cytosol. bifunctional histidinal dehydrogenase and histidinol dehydrogenase, encoded by LF82_1001.
- 1-(5-phospho-β-D-ribosyl)-ATP + H2O → 1-(5-phospho-β-D-ribosyl)-AMP + diphosphate + H+ in the cytosol. fused phosphoribosyl-AMP cyclohydrolase; phosphoribosyl-ATP pyrophosphatase, encoded by LF82_1005.
- 1-(5-phospho-β-D-ribosyl)-AMP + H2O → 1-(5-phospho-β-D-ribosyl)-5-[(5-phosphoribosylamino)methylideneamino]imidazole-4-carboxamide in the cytosol. fused phosphoribosyl-AMP cyclohydrolase; phosphoribosyl-ATP pyrophosphatase, encoded by LF82_1005.
- 1-(5-phospho-β-D-ribosyl)-5-[(5-phosphoribosylamino)methylideneamino]imidazole-4-carboxamide → phosphoribulosylformimino-AICAR-phosphate in the cytosol. N-(5'-phospho-L-ribosyl-formimino)-5-amino-1- (5'-phosphoribosyl)-4-imidazolecarboxamide isomerase, encoded by LF82_0998.
- phosphoribulosylformimino-AICAR-phosphate + L-glutamine → H+ + L-glutamate + D-erythro-1-(imidazol-4-yl)-glycerol 3-phosphate + 5-amino-1-(5-phospho-D-ribosyl)imidazole-4-carboxamide in the cytosol. imidazole glycerol phosphate synthase, encoded by (LF82_1002) or (LF82_1004).
- D-erythro-1-(imidazol-4-yl)-glycerol 3-phosphate → H2O + 3-(imidazol-4-yl)-2-oxopropyl phosphate in the cytosol. fused histidinol-phosphatase; imidazoleglycerol-phosphate dehydratase, encoded by LF82_0999.

Genes: LF82_1003, LF82_1002, LF82_1004, LF82_1001, LF82_1000, LF82_1005, LF82_0999, LF82_0998

Subsystem: L-histidine biosynthesis